Model Exported from COBRA Toolbox (sysbiolux/ISB705MetabolicNetworkModeling): Biotin metabolism
Organism: Arabidopsis thaliana
7 reactions and 6 genes.

1. ubiquitin thiolesterase otubain-like protein, EC 3.4.-.-
   Holo-[carboxylase] -> N6-D-Biotinyl-L-lysine + Peptide  (unknownCompartment3)
   Genes: AT1G28120 or CSN5B [AT1G71230] or AT5G27430

2. biotin synthase (BioB) (BIO2), EC 2.8.1.6
   Dethiobiotin -> Biotin_c  (unknownCompartment3)

3. dethiobiotin synthetase, EC 6.3.3.3
   7,8-Diaminononanoate + ATP_c + CO2_c -> ADP_c + Dethiobiotin + Orthophosphate_c  (unknownCompartment3)

4. Dethiobiotin:sulfur sulfurtransferase, EC 2.8.1.6
   Dethiobiotin + 2 S-Adenosyl-L-methionine -> 2 5'-Deoxyadenosine + Biotin_c + 2 L-Methionine  (unknownCompartment3)
   Genes: BIO2 [AT2G43360]

5. aminotransferase class-III family, EC 2.6.1.62
   8-Amino-7-oxononanoate + S-Adenosyl-L-methionine -> 7,8-Diaminononanoate + S-Adenosyl-4-methylthio-2-oxobutanoate  (unknownCompartment3)
   Genes: BIO1 [AT5G57590]

6. 6-carboxyhexanoate--CoA ligase, EC 6.2.1.14
   ATP_c + CoA_c -> 6-Carboxyhexanoyl-CoA + AMP_c + Pyrophosphate_c  (unknownCompartment3)

7. 8-amino-7-oxononanoate synthase, EC 2.3.1.47
   6-Carboxyhexanoyl-CoA + L-Alanine_c -> 8-Amino-7-oxononanoate + CO2_c + CoA_c  (unknownCompartment3)
   Genes: BIOF [AT5G04620]